D-Glutamine and D-glutamate metabolism in Streptococcus salivarius
Subsystem of 1316413.3 (emmamglass/PATHGENN), a genome-scale metabolic model of Streptococcus salivarius. It holds 3 reactions and 5 genes.
The model file names no subsystems; reactions are grouped by the subsystem or pathway that their identifiers have in BiGG, VMH, KEGG or MetaCyc, so a group may be only a fragment of its pathway.
The model names genes by KEGG entries, such as metz:METMT2_0819. These are probably homologs, not this organism's own genes.

- UDP-MurNAc + ATP + L-Alanine → ADP + Phosphate + H+ + UDP-N-acetylmuramoyl-L-alanine in the cytosol. UDP-N-acetylmuramate:L-alanine ligase (ADP-forming) (EC 6.3.2.8), encoded by metz:METMT2_0819 or ssr:SALIVB_0261.
- UDP-N-acetylmuramoyl-L-alanine + D-Glutamate + ATP → UDP-N-acetylmuramoyl-L-alanyl-D-glutamate + ADP + Phosphate + H+ in the cytosol. UDP-N-acetylmuramoyl-L-alanine:D-glutamate ligase(ADP-forming) (EC 6.3.2.9), encoded by ssah:HSISS4_00683.
- L-Glutamate ⇌ D-Glutamate in the cytosol. Glutamate Racemase (EC 5.1.1.3), encoded by ssr:SALIVB_0274 or stf:Ssal_01922.